Glycolysis / Gluconeogenesis in Klebsiella aerogenes KCTC 2190
Subsystem of KBase model GCF_000215745.1, a genome-scale metabolic model of Klebsiella aerogenes KCTC 2190. It holds 24 reactions and 54 genes.
The model file names no subsystems; reactions are grouped by the subsystem or pathway that their identifiers have in BiGG, VMH, KEGG or MetaCyc, so a group may be only a fragment of its pathway.

1. ATP:oxaloacetate carboxy-lyase (transphosphorylating;phosphoenolpyruvate-forming) (rxn00247_c0), EC 4.1.1.49
   ATP + Oxaloacetate -> ADP + CO2 + Phosphoenolpyruvate  (cytosol)
   Genes: EAE_05235

2. ATP:pyruvate 2-O-phosphotransferase (rxn00148_c0), EC 2.7.1.40
   ATP + Pyruvate <-> ADP + Phosphoenolpyruvate + H+  (cytosol)
   Genes: EAE_17165 and EAE_22820

3. 2-phospho-D-glycerate hydro-lyase (phosphoenolpyruvate-forming) (rxn00459_c0), EC 4.2.1.11
   2-Phospho-D-glycerate <-> H2O + Phosphoenolpyruvate  (cytosol)
   Genes: EAE_01950

4. Salicin 6-phosphate glucohydrolase (rxn03482_c0), EC 3.2.1.86
   H2O + Salicin-6P -> beta-D-Glucose 6-phosphate + Saligenin  (cytosol)
   Genes: EAE_01630 or (EAE_02855 and EAE_14670 and EAE_09680 and EAE_23855 and EAE_17965 and EAE_00580)

5. beta-D-Glucose 6-phosphate ketol-isomerase (rxn02380_c0), EC 5.3.1.9
   beta-D-Glucose 6-phosphate <-> D-fructose-6-phosphate  (cytosol)
   Genes: EAE_08345

6. ATP:beta-D-glucose 6-phosphotransferase (rxn01169_c0), EC 2.7.1.1, 2.7.1.2
   ATP + beta-D-Glucose <-> ADP + H+ + beta-D-Glucose 6-phosphate  (cytosol)
   Genes: EAE_16135 and EAE_00265

7. alpha-D-Glucose 6-phosphate ketol-isomerase (rxn01977_c0), EC 5.1.3.15, 5.3.1.9
   D-glucose-6-phosphate <-> beta-D-Glucose 6-phosphate  (cytosol)
   Genes: EAE_08345

8. D-Glyceraldehyde-3-phosphate:NAD+ oxidoreductase(phosphorylating) (rxn00781_c0), EC 1.2.1.12, 1.2.1.59
   NAD + Phosphate + Glyceraldehyde3-phosphate <-> NADH + H+ + 1,3-Bisphospho-D-glycerate  (cytosol)
   Genes: EAE_21720 and EAE_20370

9. ATP:3-phospho-D-glycerate 1-phosphotransferase (rxn01100_c0), EC 2.7.2.3
   ATP + 3-Phosphoglycerate <-> ADP + 1,3-Bisphospho-D-glycerate  (cytosol)
   Genes: EAE_02965

10. 3-Phospho-D-glyceroyl phosphate phosphohydrolase (rxn01103_c0), EC 3.6.1.7
   H2O + 1,3-Bisphospho-D-glycerate -> Phosphate + H+ + 3-Phosphoglycerate  (cytosol)
   Genes: EAE_15435

11. 2-Phospho-D-glycerate 2,3-phosphomutase (rxn01106_c0), EC 5.4.2.1, 5.4.2.11, 5.4.2.12
   2-Phospho-D-glycerate <-> 3-Phosphoglycerate  (cytosol)
   Genes: (EAE_20975 and EAE_17410 and EAE_14280 and EAE_10645 and EAE_18925) or EAE_06270

12. (S)-Lactate:NAD+ oxidoreductase (rxn00499_c0), EC 1.1.1.27
   NAD + L-Lactate <-> NADH + Pyruvate + H+  (cytosol)
   Genes: EAE_06235

13. pyruvate:thiamin diphosphate acetaldehydetransferase (decarboxylating) (rxn00011_c0), EC 1.2.4.1, 2.2.1.6, 4.1.1.1
   Pyruvate + TPP + H+ -> CO2 + 2-Hydroxyethyl-ThPP  (cytosol)
   Genes: EAE_00275 or (EAE_07715 and EAE_11205 and EAE_07710 and EAE_06890 and EAE_11200 and EAE_06885) or EAE_17495 or EAE_11380

14. 2-(alpha-Hydroxyethyl)thiamine diphosphate:lipoamide (rxn02342_c0), EC 1.2.4.1
   Lipoamide + 2-Hydroxyethyl-ThPP <-> TPP + S-Acetyldihydrolipoamide  (cytosol)
   Genes: EAE_11380

15. rxn00544 (rxn00544_c0), EC 4.1.1.1
   TPP + Acetaldehyde <-> 2-Hydroxyethyl-ThPP  (cytosol)
   Genes: EAE_00275

16. acetyl-CoA:enzyme N6-(dihydrolipoyl)lysine S-acetyltransferase (rxn01871_c0), EC 2.3.1.12
   Acetyl-CoA + Dihydrolipoamide <-> CoA + S-Acetyldihydrolipoamide  (cytosol)
   Genes: EAE_11385

17. D-glyceraldehyde-3-phosphate aldose-ketose-isomerase (rxn00747_c0), EC 5.3.1.1
   Glyceraldehyde3-phosphate <-> Glycerone-phosphate  (cytosol)
   Genes: EAE_09825 or EAE_06480

18. glycogen synthase (ADPGlc) (rxn08615_c0), EC 2.4.1.21
   ADPglucose + glycogen(n-1) <-> ADP + Glycogen  (cytosol)
   Genes: EAE_05380

19. Arbutin 6-phosphate glucohydrolase (rxn03481_c0), EC 3.2.1.86
   H2O + Arbutin-6P -> Quinol + beta-D-Glucose 6-phosphate  (cytosol)
   Genes: EAE_01630 or (EAE_02855 and EAE_14670 and EAE_09680 and EAE_23855 and EAE_17965 and EAE_00580)

20. Ethanol:NAD+ oxidoreductase (rxn00543_c0), EC 1.1.1.1, 1.1.1.71
   NAD + Ethanol <-> NADH + H+ + Acetaldehyde  (cytosol)
   Genes: EAE_19760 and EAE_06170 and EAE_16895 and EAE_09865 and EAE_05840 and EAE_06675 and EAE_18595

21. Acetaldehyde:NAD+ oxidoreductase (rxn00506_c0), EC 1.2.1.3, 1.2.1.5
   H2O + NAD + Acetaldehyde -> NADH + Acetate + 2 H+  (cytosol)
   Genes: EAE_01340 and EAE_13415 and EAE_02995 and EAE_03385 and EAE_03405 and EAE_17425

22. Acetate:CoA ligase (AMP-forming) (rxn00175_c0), EC 6.2.1.1
   ATP + CoA + Acetate <-> PPi + AMP + Acetyl-CoA + H+  (cytosol)
   Genes: EAE_08630

23. alpha-D-Glucose 1-phosphate 1,6-phosphomutase (rxn00704_c0), EC 5.4.2.2, 5.4.2.5
   Glucose-1-phosphate <-> D-glucose-6-phosphate  (cytosol)
   Genes: EAE_14060

24. D-glucose 1-epimerase (rxn01171_c0), EC 5.1.3.3
   D-Glucose <-> beta-D-Glucose  (cytosol)
   Genes: EAE_14285

Genes: EAE_05235, EAE_11380, EAE_00275, EAE_17165, EAE_22820, EAE_01630, EAE_02855, EAE_14670, EAE_09680, EAE_23855, EAE_17965, EAE_00580, EAE_21720, EAE_20370, EAE_01340, EAE_13415, EAE_02995, EAE_03385, EAE_03405, EAE_17425, EAE_08345, EAE_06235, EAE_09825, EAE_06480, EAE_05380, EAE_11385, EAE_16135, EAE_00265, EAE_02965, EAE_20975, EAE_17410, EAE_14280, EAE_10645, EAE_18925, EAE_06270, EAE_15435, EAE_19760, EAE_06170, EAE_16895, EAE_09865, EAE_05840, EAE_06675, EAE_18595, EAE_07715, EAE_11205, EAE_07710, EAE_06890, EAE_11200, EAE_06885, EAE_17495, EAE_01950, EAE_08630, EAE_14060, EAE_14285